Lactobacillus paracasei subsp. paracasei Lpp37 (Tjmoutinho/Lactobacillus): Methane metabolism
Organism: Lacticaseibacillus paracasei subsp. paracasei Lpp37
4 reactions and 8 genes.
The model file names no subsystems; reactions are grouped by the subsystem or pathway that their identifiers have in BiGG, VMH, KEGG or MetaCyc, so a group may be only a fragment of its pathway.

- D-arabino-6-Phospho-hex-3-ulose ⇌ D-fructose-6-phosphate in the cytosol. D-arabino-hex-3-ulose-6-phosphate isomerase (EC 5.3.1.27), encoded by 1256210_._3_._peg_._306 or 1256210_._3_._peg_._337.
- ATP + D-fructose-6-phosphate ⇌ ADP + H+ + D-fructose-1,6-bisphosphate in the cytosol. ATP:D-fructose-6-phosphate 1-phosphotransferase (EC 2.7.1.11), encoded by 1256210_._3_._peg_._2049 or 1256210_._3_._peg_._1349.
- H2O + D-fructose-1,6-bisphosphate → Phosphate + D-fructose-6-phosphate in the cytosol. D-Fructose-1,6-bisphosphate 1-phosphohydrolase (EC 3.1.3.11), encoded by 1256210_._3_._peg_._681 or 1256210_._3_._peg_._1348.
- D-fructose-1,6-bisphosphate ⇌ Glycerone-phosphate + Glyceraldehyde3-phosphate in the cytosol. D-fructose-1,6-bisphosphate D-glyceraldehyde-3-phosphate-lyase (glycerone-phosphate-forming) (EC 4.1.2.13), encoded by 1256210_._3_._peg_._352 or 1256210_._3_._peg_._812.

Genes: 1256210_._3_._peg_._2049, 1256210_._3_._peg_._1349, 1256210_._3_._peg_._681, 1256210_._3_._peg_._1348, 1256210_._3_._peg_._352, 1256210_._3_._peg_._812, 1256210_._3_._peg_._306, 1256210_._3_._peg_._337